Thiamine metabolism in Prevotella sp. CAG:924 (metagenomic species pangenome msp_0519)
Subsystem of Gut microbiome atlas model msp_0519, a genome-scale metabolic model of Prevotella sp. CAG:924 (metagenomic species pangenome msp_0519). It holds 9 reactions.
The model file names no subsystems; reactions are grouped by the subsystem or pathway that their identifiers have in BiGG, VMH, KEGG or MetaCyc, so a group may be only a fragment of its pathway.

1. ATP:4-amino-5-hydroxymethyl-2-methylpyrimidine 5-phosphotransferase (rxn02484), EC 2.7.1.49
   ATP + Toxopyrimidine → ADP + 4-Amino-5-phosphomethyl-2-methylpyrimidine  (cytosol)

2. ATP:4-amino-2-methyl-5-phosphomethylpyrimidine phosphotransferase (rxn03108), EC 2.7.4.7
   ATP + 4-Amino-5-phosphomethyl-2-methylpyrimidine ⇌ ADP + 4-Amino-2-methyl-5-diphosphomethylpyrimidine  (cytosol)

3. 2-Methyl-4-amino-5-hydroxymethylpyrimidine-diphosphate:4-methyl-5- (rxn02305), EC 2.5.1.3
   H+ + 4-Methyl-5--2-phosphoethyl-thiazole + 4-Amino-2-methyl-5-diphosphomethylpyrimidine ⇌ PPi + Thiamine phosphate  (cytosol)

4. ATP:thiamin-phosphate phosphotransferase (rxn00438), EC 2.7.4.16
   ATP + Thiamine phosphate ⇌ ADP + TPP  (cytosol)

5. Thiamin diphosphate phosphohydrolase (rxn00436), EC 3.6.1.15
   H2O + TPP → Phosphate + H+ + Thiamine phosphate  (cytosol)

6. thiamin phosphatase, extracellular (rxn01539), EC 3.1.3.-, 3.1.3.2
   H2O + Thiamine phosphate → Phosphate + H+ + Thiamin  (cytosol)

7. ATP:thiamin pyrophosphotransferase (rxn00440), EC 2.7.6.2
   ATP + Thiamin → AMP + TPP  (cytosol)

8. ATP:thiamin pyrophosphotransferase (rxn00437), EC 2.7.4.15, 2.7.6.2
   ATP + TPP ⇌ ADP + Thiamin triphosphate  (cytosol)

9. 1-Deoxy-D-xylulose-5-phosphate pyruvate-lyase (carboxylating) (rxn03909), EC 2.2.1.7
   Pyruvate + H+ + Glyceraldehyde3-phosphate → CO2 + 1-deoxy-D-xylulose5-phosphate  (cytosol)